# Biosynthesis of secondary metabolites - Couchioplanes caeruleus (part 2 of 3)
KEGG pathway ccaz01110
Organism: Couchioplanes caeruleus (Prokaryotes > Bacteria > Actinomycetota > Couchioplanes)
Genes are placed on KEGG's reference pathway by orthology. The organism may not use every step.

Tryptophan biosynthesis, chorismate => tryptophan (module M00023, partly present)
3) N-(5-Phospho-D-ribosyl)anthranilate <=> 1-(2-Carboxyphenylamino)-1-deoxy-D-ribulose 5-phosphate (R03509, EC 5.3.1.24). Catalysed by phosphoribosyl isomerase A: priA.
4) 1-(2-Carboxyphenylamino)-1-deoxy-D-ribulose 5-phosphate <=> Indoleglycerol phosphate. 1-(2-Carboxyphenylamino)-1-deoxy-D-ribulose 5-phosphate <=> Indoleglycerol phosphate + CO2 + H2O (R03508, EC 4.1.1.48). Catalysed by indole-3-glycerol phosphate synthase: trpC (COUCH_29370).
5) Indoleglycerol phosphate <=> L-Tryptophan. L-Serine + Indoleglycerol phosphate <=> L-Tryptophan + D-Glyceraldehyde 3-phosphate + H2O (R02722, EC 4.2.1.20). Catalysed by tryptophan synthase alpha chain: trpA (COUCH_23440), trpA (COUCH_29360); tryptophan synthase beta chain: trpB (COUCH_23445), trpB (COUCH_29365).

Ergothioneine biosynthesis, bacteria, histidine => ergothioneine (module M01062, partly present)
1) L-Glutamate + L-Cysteine => gamma-L-Glutamyl-L-cysteine. ATP + L-Glutamate + L-Cysteine <=> ADP + Orthophosphate + gamma-L-Glutamyl-L-cysteine (R00894, EC 6.3.2.2). Catalysed by glutamate---cysteine ligase: egtA (COUCH_05000), COUCH_22000.
2) New starting compound: L-Histidine => Hercynine. L-Histidine + 3 S-Adenosyl-L-methionine + H+ <=> Hercynine + 3 S-Adenosyl-L-homocysteine (R01169, EC 2.1.1.44). Catalysed by L-histidine Nalpha-methyltransferase: egtD (COUCH_05015).
3) gamma-L-Glutamyl-L-cysteine + Hercynine => gamma-L-Glutamyl-S-(hercyn-2-yl)-L-cysteine S-oxide. Hercynine + gamma-L-Glutamyl-L-cysteine + Oxygen <=> gamma-L-Glutamyl-S-(hercyn-2-yl)-L-cysteine S-oxide + H2O (R11013, EC 1.14.99.50). Catalysed by gamma-glutamyl hercynylcysteine S-oxide synthase: egtB (COUCH_05005).
4) gamma-L-Glutamyl-S-(hercyn-2-yl)-L-cysteine S-oxide => S-(Hercyn-2-yl)-L-cysteine S-oxide. gamma-L-Glutamyl-S-(hercyn-2-yl)-L-cysteine S-oxide + H2O <=> S-(Hercyn-2-yl)-L-cysteine S-oxide + L-Glutamate (R11021, EC 3.5.1.118). Catalysed by gamma-glutamyl hercynylcysteine S-oxide hydrolase: egtC (COUCH_05010).
5) S-(Hercyn-2-yl)-L-cysteine S-oxide => Ergothioneine. Reaction R11023. No gene is listed for this step.

3,6-Dimethylsalicylyl-CoA biosynthesis, malonyl-CoA => 6-methylsalicylate => 3,6-dimethylsalicylyl-CoA (module M00829, partly present)
1) Malonyl-CoA <=> 6-Methylsalicylate. Reaction R07253. No gene is listed for this step.
2) 6-Methylsalicylate <=> 6-Methylsalicylyl-CoA. ATP + 6-Methylsalicylate + CoA <=> AMP + Diphosphate + 6-Methylsalicylyl-CoA (R11370, EC 6.2.1.-). Catalysed by CoA ligase: COUCH_15995.
3) 6-Methylsalicylyl-CoA <=> 3,6-Dimethylsalicylyl-CoA. S-Adenosyl-L-methionine + 6-Methylsalicylyl-CoA <=> S-Adenosyl-L-homocysteine + 3,6-Dimethylsalicylyl-CoA (R11371, EC 2.1.1.-). Catalysed by methyltransferase: COUCH_15980.

dTDP-L-Rha biosynthesis, Glc-1P => dTDP-L-Rha (module M00793, partly present)
1) D-Glucose 1-phosphate <=> dTDP-glucose. dTTP + D-Glucose 1-phosphate <=> Diphosphate + dTDP-glucose (R02328, EC 2.7.7.24). Catalysed by glucose-1-phosphate thymidylyltransferase: rfbA (COUCH_15885).
2) dTDP-glucose <=> dTDP-4-oxo-6-deoxy-D-glucose. dTDP-glucose <=> dTDP-4-oxo-6-deoxy-D-glucose + H2O (R06513, EC 4.2.1.46). Catalysed by dTDP-glucose 4,6-dehydratase: COUCH_01455, rfbB (COUCH_16100), rfbB (COUCH_18380).
3) dTDP-4-oxo-6-deoxy-D-glucose <=> dTDP-4-dehydro-beta-L-rhamnose. Reaction R06514. No gene is listed for this step.
4) dTDP-4-dehydro-beta-L-rhamnose <=> dTDP-L-rhamnose. Reaction R02777. No gene is listed for this step.

Further reactions
* 3-Oxo-OPC8-CoA <=> OPC6-CoA. OPC6-CoA + Acetyl-CoA <=> CoA + 3-Oxo-OPC8-CoA (R07891, EC 2.3.1.16). Catalysed by acetyl-CoA acyltransferase: COUCH_01605, COUCH_09105.
* 3-Oxo-OPC6-CoA <=> OPC4-CoA. OPC4-CoA + Acetyl-CoA <=> CoA + 3-Oxo-OPC6-CoA (R07895, EC 2.3.1.16). Catalysed by acetyl-CoA acyltransferase: COUCH_01605, COUCH_09105.
* 3-Oxo-OPC4-CoA <=> (+)-7-Isojasmonic acid CoA. (+)-7-Isojasmonic acid CoA + Acetyl-CoA <=> CoA + 3-Oxo-OPC4-CoA (R07899, EC 2.3.1.16). Catalysed by acetyl-CoA acyltransferase: COUCH_01605, COUCH_09105.
* Acetyl-CoA <=> Acetoacetyl-CoA. 2 Acetyl-CoA <=> CoA + Acetoacetyl-CoA (R00238, EC 2.3.1.16, 2.3.1.9). Catalysed by acetyl-CoA C-acetyltransferase: COUCH_07310, COUCH_34300; acetyl-CoA acyltransferase: COUCH_01605, COUCH_09105.
* trans-Anhydromevalonate 5-phosphate <=> Isopentenyl phosphate. trans-Anhydromevalonate 5-phosphate <=> Isopentenyl phosphate + CO2 (R12895, EC 4.1.1.126). Catalysed by flavin prenyltransferase: COUCH_38285.
* Chorismate <=> 2-Amino-2-deoxyisochorismate. 2-Amino-2-deoxyisochorismate + L-Glutamate <=> Chorismate + L-Glutamine (R08956, EC 2.6.1.86). Catalysed by 2-amino-4-deoxychorismate synthase: COUCH_28315.
* (1R,6R)-6-Hydroxy-2-succinylcyclohexa-2,4-diene-1-carboxylate <=> 2-Succinylbenzoate. 2-Succinylbenzoate + H2O <=> (1R,6R)-6-Hydroxy-2-succinylcyclohexa-2,4-diene-1-carboxylate (R04031, EC 4.2.1.113). Catalysed by o-succinylbenzoate synthase: menC (COUCH_16925), menC (COUCH_24900).
* 2-Phosphoglycolate <=> Glycolate. 2-Phosphoglycolate + H2O <=> Glycolate + Orthophosphate (R01334, EC 3.1.3.18). Catalysed by phosphoglycolate phosphatase: COUCH_09410, COUCH_37475.
* Glycolate + Oxygen <=> Glyoxylate + Hydrogen peroxide (R00475, EC 1.1.3.15). Catalysed by glycolate dehydrogenase FAD-linked subunit: COUCH_24035, COUCH_38740; glycolate dehydrogenase FAD-binding subunit: COUCH_24040, COUCH_38390; glycolate dehydrogenase iron-sulfur subunit: COUCH_24045.
* Hydrogen peroxide <=> Oxygen. 2 Hydrogen peroxide <=> Oxygen + 2 H2O (R00009, EC 1.11.1.6). Catalysed by catalase: COUCH_27985.
* Glycine <=> L-Serine. 5,10-Methylenetetrahydrofolate + Glycine + H2O <=> Tetrahydrofolate + L-Serine (R00945, EC 2.1.2.1). Catalysed by glycine hydroxymethyltransferase: COUCH_07145, COUCH_36515.
* Glycine <=> Ammonia. Glycine + Tetrahydrofolate + NAD+ <=> 5,10-Methylenetetrahydrofolate + Ammonia + CO2 + NADH + H+ (R01221, EC 1.4.1.27). Catalysed by glycine cleavage system P protein (glycine dehydrogenase): gcvP (COUCH_21275); dihydrolipoyl dehydrogenase: lpdA (COUCH_30400), lpdA (COUCH_32875); glycine cleavage system T protein (aminomethyltransferase): gcvT (COUCH_30385); glycine cleavage system H protein: gcvH (COUCH_21410).
* GTP <=> 2,5-Diamino-6-(5-phospho-D-ribosylamino)pyrimidin-4(3H)-one. GTP + 4 H2O <=> Formate + 2,5-Diamino-6-(5-phospho-D-ribosylamino)pyrimidin-4(3H)-one + 2 Orthophosphate (R00425, EC 3.5.4.25). Catalysed by GTP cyclohydrolase II: COUCH_23930; 3,4-dihydroxy 2-butanone 4-phosphate synthase / GTP cyclohydrolase II: COUCH_13520.
* 2,5-Diamino-6-(5-phospho-D-ribosylamino)pyrimidin-4(3H)-one <=> 5-Amino-6-(5'-phosphoribosylamino)uracil. 2,5-Diamino-6-(5-phospho-D-ribosylamino)pyrimidin-4(3H)-one + H2O <=> 5-Amino-6-(5'-phosphoribosylamino)uracil + Ammonia (R03459, EC 3.5.4.26). Catalysed by diaminohydroxyphosphoribosylaminopyrimidine deaminase / 5-amino-6-(5-phosphoribosylamino)uracil reductase: ribD (COUCH_13510).
* 5-Amino-6-(5'-phosphoribosylamino)uracil <=> 5-Amino-6-(5'-phospho-D-ribitylamino)uracil. 5-Amino-6-(5'-phospho-D-ribitylamino)uracil + NADP+ <=> 5-Amino-6-(5'-phosphoribosylamino)uracil + NADPH + H+ (R03458, EC 1.1.1.193). Catalysed by diaminohydroxyphosphoribosylaminopyrimidine deaminase / 5-amino-6-(5-phosphoribosylamino)uracil reductase: ribD.
* D-Ribulose 5-phosphate <=> L-3,4-Dihydroxybutan-2-one 4-phosphate. D-Ribulose 5-phosphate <=> L-3,4-Dihydroxybutan-2-one 4-phosphate + Formate (R07281, EC 4.1.99.12). Catalysed by 3,4-dihydroxy 2-butanone 4-phosphate synthase / GTP cyclohydrolase II: COUCH_13520.
* 5-Amino-6-(1-D-ribitylamino)uracil + L-3,4-Dihydroxybutan-2-one 4-phosphate <=> 6,7-Dimethyl-8-(D-ribityl)lumazine. 5-Amino-6-(1-D-ribitylamino)uracil + L-3,4-Dihydroxybutan-2-one 4-phosphate <=> 6,7-Dimethyl-8-(D-ribityl)lumazine + 2 H2O + Orthophosphate (R04457, EC 2.5.1.78). Catalysed by 6,7-dimethyl-8-ribityllumazine synthase: ribH (COUCH_13525).
* Riboflavin <=> FMN. ATP + Riboflavin <=> ADP + FMN (R00549, EC 2.7.1.26). Catalysed by riboflavin kinase / FMN adenylyltransferase: COUCH_08525.
* FMN <=> FAD. ATP + FMN <=> Diphosphate + FAD (R00161, EC 2.7.7.2). Catalysed by riboflavin kinase / FMN adenylyltransferase: COUCH_08525.
* 4-Hydroxybenzoate + all-trans-Polyprenyl diphosphate <=> 4-Hydroxy-3-polyprenylbenzoate. all-trans-Polyprenyl diphosphate + 4-Hydroxybenzoate <=> 4-Hydroxy-3-polyprenylbenzoate + Diphosphate (R05000, EC 2.5.1.39). Catalysed by 4-hydroxybenzoate polyprenyltransferase: COUCH_38290.
* 4-Hydroxy-3-polyprenylbenzoate <=> 2-Polyprenylphenol. 2-Polyprenylphenol + CO2 <=> 4-Hydroxy-3-polyprenylbenzoate (R04985, EC 4.1.1.98). Catalysed by 4-hydroxy-3-polyprenylbenzoate decarboxylase: COUCH_38295; flavin prenyltransferase: COUCH_38285.
* D-Fructose 6-phosphate <=> D-Mannose 6-phosphate. D-Mannose 6-phosphate <=> D-Fructose 6-phosphate (R00772, EC 5.3.1.8). Catalysed by mannose-6-phosphate isomerase: manA (COUCH_33890); glucose/mannose-6-phosphate isomerase: COUCH_33900.
* D-Mannose 6-phosphate <=> D-Mannose 1-phosphate (R01818, EC 5.4.2.8). Catalysed by phosphomannomutase: COUCH_04505, COUCH_33910.
* D-Mannose 1-phosphate <=> GDP-mannose. GTP + D-Mannose 1-phosphate <=> Diphosphate + GDP-mannose (R00885, EC 2.7.7.13). Catalysed by mannose-1-phosphate guanylyltransferase: COUCH_33995.
* Isopenicillin N <=> Penicillin N (R04147, EC 5.1.1.17). Catalysed by isopenicillin-N epimerase: COUCH_08195.
* Indoleglycerol phosphate <=> Indole. Indoleglycerol phosphate <=> Indole + D-Glyceraldehyde 3-phosphate (R02340, EC 4.2.1.20). Catalysed by tryptophan synthase alpha chain: trpA; tryptophan synthase beta chain: trpB.
* L-Methionine <=> S-Adenosyl-L-methionine. Orthophosphate + Diphosphate + S-Adenosyl-L-methionine <=> ATP + L-Methionine + H2O (R00177, EC 2.5.1.6). Catalysed by S-adenosylmethionine synthetase: metK (COUCH_13460), metK (COUCH_16095).
* L-4-Hydroxyphenylglycine + L-Arginine + L-Serine <=> Nocardicin G. 5 ATP + 3 L-4-Hydroxyphenylglycine + L-Arginine + L-Serine + H2O <=> 5 AMP + 5 Diphosphate + Nocardicin G + L-4-Hydroxyphenylglycyl-L-arginine (R10880). Catalysed by MbtH protein: COUCH_31765.
* dTDP-4-oxo-6-deoxy-D-glucose <=> dTDP-3,4-dioxo-2,6-dideoxy-D-glucose. dTDP-4-oxo-6-deoxy-D-glucose <=> dTDP-3,4-dioxo-2,6-dideoxy-D-glucose + H2O (R05518, EC 4.2.1.159). Catalysed by dTDP-4-dehydro-6-deoxy-alpha-D-glucopyranose 2,3-dehydratase: COUCH_16050.
* dTDP-4-oxo-2,6-dideoxy-D-glucose <=> dTDP-4-oxo-2,3,6-trideoxy-D-glucose. dTDP-4-oxo-2,6-dideoxy-D-glucose + Reduced ferredoxin + H+ <=> dTDP-4-oxo-2,3,6-trideoxy-D-glucose + H2O + Oxidized ferredoxin (R08930, EC 4.2.1.164). Catalysed by dTDP-4-dehydro-2,6-dideoxy-D-glucose 3-dehydratase: rfbH (COUCH_16030).
* 2,7-Dihydroxy-5-methyl-1-naphthoate <=> 2-Hydroxy-7-methoxy-5-methyl-1-naphthoate. S-Adenosyl-L-methionine + 2,7-Dihydroxy-5-methyl-1-naphthoate <=> S-Adenosyl-L-homocysteine + 2-Hydroxy-7-methoxy-5-methyl-1-naphthoate (R10963, EC 2.1.1.303). Catalysed by 2,7-dihydroxy-5-methyl-1-naphthoate 7-O-methyltransferase: COUCH_30655.
* Prephenate <=> Phenylpyruvate. Prephenate <=> Phenylpyruvate + H2O + CO2 (R01373, EC 4.2.1.51). Catalysed by prephenate dehydratase: pheA (COUCH_01390).
* Fe-coproporphyrin III <=> Heme. Fe-coproporphyrin III + 2 S-Adenosyl-L-methionine <=> Heme + 2 CO2 + 2 5'-Deoxyadenosine + 2 L-Methionine (R12002, EC 1.3.98.6). Catalysed by AdoMet-dependent heme synthase: COUCH_27820.
* Fe-coproporphyrin III <=> Heme. Fe-coproporphyrin III + 2 Hydrogen peroxide <=> Heme + 2 CO2 + 4 H2O (R11522, EC 1.3.98.5). Catalysed by hydrogen peroxide-dependent heme synthase: COUCH_09135.
* L-Arogenate <=> L-Phenylalanine. L-Arogenate <=> L-Phenylalanine + H2O + CO2 (R00691, EC 4.2.1.51). Catalysed by prephenate dehydratase: pheA.
* trans,trans-Farnesyl diphosphate <=> all-trans-Octaprenyl diphosphate. trans,trans-Farnesyl diphosphate + 5 Isopentenyl diphosphate <=> all-trans-Octaprenyl diphosphate + 5 Diphosphate (R09248, EC 2.5.1.90). Catalysed by octaprenyl-diphosphate synthase: COUCH_20260.
* Ultra-long-chain mono-unsaturated trans-2-enoyl-[acyl-carrier protein] <=> Ultra-long-chain mono-unsaturated acyl-[acyl-carrier protein]. Ultra-long-chain mono-unsaturated acyl-[acyl-carrier protein] + NAD+ <=> Ultra-long-chain mono-unsaturated trans-2-enoyl-[acyl-carrier protein] + NADH + H+ (R13269, EC 1.3.1.118). Catalysed by meromycolic acid enoyl-[acyl-carrier protein] reductase: fabI (COUCH_28615).
* Ultra-long-chain di-unsaturated trans-2-enoyl-[acyl-carrier protein] <=> Ultra-long-chain di-unsaturated acyl-[acyl-carrier protein]. Ultra-long-chain di-unsaturated acyl-[acyl-carrier protein] + NAD+ <=> Ultra-long-chain di-unsaturated trans-2-enoyl-[acyl-carrier protein] + NADH + H+ (R13273, EC 1.3.1.118). Catalysed by meromycolic acid enoyl-[acyl-carrier protein] reductase: fabI.
* Acetyl-CoA <=> Malonyl-CoA. ATP + Acetyl-CoA + HCO3- <=> ADP + Orthophosphate + Malonyl-CoA (R00742, EC 6.4.1.2). Catalysed by acetyl-CoA carboxylase, biotin carboxylase subunit: COUCH_00850, COUCH_16080; acetyl-CoA carboxylase biotin carboxyl carrier protein: COUCH_06430, COUCH_16075; acetyl-CoA/propionyl-CoA/long-chain acyl-CoA carboxylase, biotin carboxylase, biotin carboxyl carrier protein: COUCH_04585; acetyl-CoA/propionyl-CoA carboxylase carboxyl transferase subunit: COUCH_30925.
* Acetaldehyde <=> Acetate. Acetaldehyde + NAD+ + H2O <=> Acetate + NADH + H+ (R00710, EC 1.2.1.3). Catalysed by aldehyde dehydrogenase (NAD+): COUCH_04470, COUCH_04980.
* Acetate <=> Acetyl-CoA. ATP + Acetate + CoA <=> AMP + Diphosphate + Acetyl-CoA (R00235, EC 6.2.1.1). Catalysed by acetyl-CoA synthetase: COUCH_09590, acs (COUCH_37920).
* Propanoyl-CoA + Acetyl-CoA <=> 2-Methylacetoacetyl-CoA. Propanoyl-CoA + Acetyl-CoA <=> CoA + 2-Methylacetoacetyl-CoA (R00927, EC 2.3.1.16). Catalysed by acetyl-CoA acyltransferase: COUCH_01605, COUCH_09105.
* cis-beta-D-Glucosyl-2-hydroxycinnamate <=> cis-2-Hydroxycinnamate. cis-beta-D-Glucosyl-2-hydroxycinnamate + H2O <=> cis-2-Hydroxycinnamate + D-Glucose (R04998, EC 3.2.1.21). Catalysed by beta-glucosidase: COUCH_29115.
* Acetaldehyde <=> Acetate. Acetaldehyde + NADP+ + H2O <=> Acetate + NADPH + H+ (R00711, EC 1.2.1.-). Catalysed by aldehyde dehydrogenase: COUCH_33925.
* Malonyl-CoA <=> 3-Hydroxyhexadeca-4,6,8,10,12,14-hexaenoyl-[acp]. 8 Malonyl-CoA + 7 NADPH + 7 H+ + Acyl-carrier protein <=> 3-Hydroxyhexadeca-4,6,8,10,12,14-hexaenoyl-[acp] + 8 CoA + 8 CO2 + 6 H2O + 7 NADP+ (R11435). Catalysed by enediyne polyketide synthase: COUCH_16280.
* 3-Hydroxyhexadeca-4,6,8,10,12,14-hexaenoyl-[acp] <=> 1,3,5,7,9,11,13-Pentadecaheptaene. 3-Hydroxyhexadeca-4,6,8,10,12,14-hexaenoyl-[acp] <=> 1,3,5,7,9,11,13-Pentadecaheptaene + CO2 + Acyl-carrier protein (R11436). Catalysed by enediyne core biosynthesis thioesterase: COUCH_16275.
* Malonyl-CoA <=> Dodecanoyl-[acyl-carrier protein]. Malonyl-CoA + Acetyl-CoA <=> Dodecanoyl-[acyl-carrier protein] (R11671). Catalysed by 3-oxoacyl-[acyl-carrier protein] reductase: COUCH_03980, COUCH_15905, COUCH_33730.
* Phosphoenolpyruvate + Glycerone <=> Pyruvate + Glycerone phosphate (R01012, EC 2.7.1.121). Catalysed by phosphoenolpyruvate---glycerone phosphotransferase subunit DhaK: dhaK (COUCH_26955), dhaK (COUCH_32970).
* Glycerone phosphate <=> sn-Glycerol 1-phosphate. sn-Glycerol 1-phosphate + NAD+ <=> Glycerone phosphate + NADH + H+ (R05679, EC 1.1.1.261). Catalysed by glycerol-1-phosphate dehydrogenase [NAD(P)+]: COUCH_01560.
* Glycerone phosphate <=> sn-Glycerol 1-phosphate. sn-Glycerol 1-phosphate + NADP+ <=> Glycerone phosphate + NADPH + H+ (R05680, EC 1.1.1.261). Catalysed by glycerol-1-phosphate dehydrogenase [NAD(P)+]: COUCH_01560.
* Pyruvate <=> Phosphoenolpyruvate. ATP + Pyruvate <=> ADP + Phosphoenolpyruvate (R00200, EC 2.7.1.40). Catalysed by pyruvate kinase: pyk (COUCH_29325).
* Pyruvate <=> Acetyl-CoA. Pyruvate + CoA + NAD+ <=> Acetyl-CoA + CO2 + NADH + H+ (R00209, EC 1.2.1.104). Catalysed by pyruvate dehydrogenase E1 component: aceE (COUCH_30835); dihydrolipoyl dehydrogenase: lpdA; pyruvate dehydrogenase E2 component (dihydrolipoyllysine-residue acetyltransferase): sucB (COUCH_30405).
* Pyruvate <=> Acetyl-CoA. 2 Reduced ferredoxin + Acetyl-CoA + CO2 + 2 H+ <=> 2 Oxidized ferredoxin + Pyruvate + CoA (R01196, EC 1.2.7.11). Catalysed by 2-oxoglutarate/2-oxoacid ferredoxin oxidoreductase subunit alpha: COUCH_03865; 2-oxoglutarate/2-oxoacid ferredoxin oxidoreductase subunit beta: COUCH_03860.
* Oxaloacetate <=> Phosphoenolpyruvate. GTP + Oxaloacetate <=> GDP + Phosphoenolpyruvate + CO2 (R00431, EC 4.1.1.32). Catalysed by phosphoenolpyruvate carboxykinase (GTP): COUCH_04685.
* Oxaloacetate <=> Phosphoenolpyruvate. ITP + Oxaloacetate <=> IDP + Phosphoenolpyruvate + CO2 (R00726, EC 4.1.1.32). Catalysed by phosphoenolpyruvate carboxykinase (GTP): COUCH_04685.
* 4-Coumarate <=> 4-Hydroxystyrene. 4-Coumarate <=> 4-Hydroxystyrene + CO2 (R02952, EC 4.1.1.102). Catalysed by flavin prenyltransferase: COUCH_38285.
* Sinapyl alcohol <=> Syringyl lignin (R03919, EC 1.11.1.21). Catalysed by catalase-peroxidase: katG (COUCH_27830).
* Dopamine <=> 3,4-Dihydroxyphenylacetaldehyde. Dopamine + H2O + Oxygen <=> 3,4-Dihydroxyphenylacetaldehyde + Ammonia + Hydrogen peroxide (R04300, EC 1.4.3.4). Catalysed by monoamine oxidase: COUCH_24615.
* Coniferyl alcohol <=> Guaiacyl lignin (R02596, EC 1.11.1.21). Catalysed by catalase-peroxidase: katG.
* 4-Coumaryl alcohol <=> p-Hydroxyphenyl lignin (R04007, EC 1.11.1.21). Catalysed by catalase-peroxidase: katG.
* Isopentenyl diphosphate + Geranyl diphosphate <=> 2-cis,6-trans-Farnesyl diphosphate. Geranyl diphosphate + Isopentenyl diphosphate <=> 2-cis,6-trans-Farnesyl diphosphate + Diphosphate (R08528, EC 2.5.1.68). Catalysed by short-chain Z-isoprenyl diphosphate synthase: COUCH_04700.
* 2-cis,6-trans-Farnesyl diphosphate <=> trans,polycis-Polyprenyl diphosphate. 2-cis,6-trans-Farnesyl diphosphate + n Isopentenyl diphosphate <=> n Diphosphate + trans,polycis-Polyprenyl diphosphate (R09731, EC 2.5.1.88). Catalysed by trans,polycis-polyprenyl diphosphate synthase: COUCH_31645.
* Dimethylallyl diphosphate <=> tRNA containing 6-isopentenyladenosine. Dimethylallyl diphosphate + tRNA adenine <=> Diphosphate + tRNA containing 6-isopentenyladenosine (R01122, EC 2.5.1.75). Catalysed by tRNA dimethylallyltransferase: miaA (COUCH_08790).
* Dimethylallyl diphosphate <=> 1-Hydroxy-2-methyl-2-butenyl 4-diphosphate. Dimethylallyl diphosphate + 2 Oxidized ferredoxin + H2O <=> 1-Hydroxy-2-methyl-2-butenyl 4-diphosphate + 2 Reduced ferredoxin + 2 H+ (R08210, EC 1.17.7.4). Catalysed by 4-hydroxy-3-methylbut-2-en-1-yl diphosphate reductase: COUCH_04770.
* Chorismate <=> 3-[(1-Carboxyvinyl)oxy]benzoate. Chorismate <=> 3-[(1-Carboxyvinyl)oxy]benzoate + H2O (R10666, EC 4.2.1.151). Catalysed by chorismate dehydratase: COUCH_38140.
* 3-[(1-Carboxyvinyl)oxy]benzoate <=> 6-Amino-6-deoxyfutalosine. S-Adenosyl-L-methionine + 3-[(1-Carboxyvinyl)oxy]benzoate + H2O <=> 6-Amino-6-deoxyfutalosine + L-Methionine + HCO3- (R10667, EC 2.5.1.120). Catalysed by aminodeoxyfutalosine synthase: mqnE (COUCH_38240).
* Dehypoxanthine futalosine <=> Cyclic dehypoxanthine futalosine. Dehypoxanthine futalosine + S-Adenosyl-L-methionine <=> Cyclic dehypoxanthine futalosine + 5'-Deoxyadenosine + L-Methionine (R08588, EC 1.21.98.1). Catalysed by cyclic dehypoxanthinyl futalosine synthase: mqnC (COUCH_38095).
* Menaquinone <=> Menaquinol. Menaquinone + H+ + NADH <=> Menaquinol + NAD+ (R02964, EC 1.6.5.2). Catalysed by NAD(P)H dehydrogenase (quinone): wrbA (COUCH_09160).
* Futalosine <=> Dehypoxanthine futalosine. Futalosine + H2O <=> Dehypoxanthine futalosine + Hypoxanthine (R08587, EC 3.2.2.26). Catalysed by futalosine hydrolase: COUCH_37460.
* Phylloquinol <=> Phylloquinone. Phylloquinone + NADH + H+ <=> Phylloquinol + NAD+ (R03816, EC 1.6.5.2). Catalysed by NAD(P)H dehydrogenase (quinone): wrbA.
* L-Histidine <=> Histamine. L-Histidine <=> Histamine + CO2 (R01167, EC 4.1.1.22). Catalysed by histidine decarboxylase: COUCH_14260.
* 2-Oxoglutarate <=> Succinyl-CoA. 2 Reduced ferredoxin + Succinyl-CoA + CO2 + 2 H+ <=> 2 Oxidized ferredoxin + 2-Oxoglutarate + CoA (R01197, EC 1.2.7.11, 1.2.7.3). Catalysed by 2-oxoglutarate/2-oxoacid ferredoxin oxidoreductase subunit alpha: COUCH_03865; 2-oxoglutarate/2-oxoacid ferredoxin oxidoreductase subunit beta: COUCH_03860.
* 2-Oxoglutarate <=> Succinyl-CoA. 2-Oxoglutarate + CoA + NAD+ <=> Succinyl-CoA + CO2 + NADH + H+ (R08549, EC 1.2.1.105). Catalysed by dihydrolipoyl dehydrogenase: lpdA; multifunctional 2-oxoglutarate metabolism enzyme: COUCH_06620.
* L-Glutamate <=> 2-Oxoglutarate. 2 L-Glutamate + NADP+ <=> L-Glutamine + 2-Oxoglutarate + NADPH + H+ (R00114, EC 1.4.1.13). Catalysed by glutamate synthase (NADPH) large chain: gltB (COUCH_29340).
* L-Glutamate <=> L-Glutamyl 5-phosphate. ATP + L-Glutamate <=> ADP + L-Glutamyl 5-phosphate (R00239, EC 2.7.2.11). Catalysed by glutamate 5-kinase: proB (COUCH_35605).
* L-Glutamate <=> N-Acetyl-L-glutamate. Acetyl-CoA + L-Glutamate <=> CoA + N-Acetyl-L-glutamate (R00259, EC 2.3.1.1). Catalysed by glutamate N-acetyltransferase / amino-acid N-acetyltransferase: argJ (COUCH_13690).
* N-Acetyl-L-glutamate <=> N-Acetyl-L-glutamate 5-phosphate. ATP + N-Acetyl-L-glutamate <=> ADP + N-Acetyl-L-glutamate 5-phosphate (R02649, EC 2.7.2.8). Catalysed by acetylglutamate kinase: argB (COUCH_13695).
* Uroporphyrinogen I <=> Coproporphyrinogen I. Uroporphyrinogen I <=> Coproporphyrinogen I + 4 CO2 (R04972, EC 4.1.1.37). Catalysed by uroporphyrinogen decarboxylase: hemE.
* Coproporphyrinogen III <=> Coproporphyrin III. Coproporphyrinogen III + 3 Oxygen <=> Coproporphyrin III + 3 Hydrogen peroxide (R04178, EC 1.3.3.15). Catalysed by protoporphyrinogen/coproporphyrinogen III oxidase: hemG.
* Protoporphyrin <=> Magnesium protoporphyrin. ATP + Protoporphyrin + Magnesium cation + H2O <=> ADP + Orthophosphate + Magnesium protoporphyrin + 2 H+ (R03877, EC 6.6.1.1). Catalysed by magnesium chelatase subunit D: COUCH_17995; magnesium chelatase subunit I: COUCH_21445.
* Heme <=> Heme O. Heme + H2O + trans,trans-Farnesyl diphosphate <=> Heme O + Diphosphate (R07411, EC 2.5.1.141). Catalysed by heme o synthase: COUCH_29025.
* Heme O <=> Heme A. Heme O + H2O + 2 Acceptor <=> Heme A + 2 Reduced acceptor (R07412, EC 1.17.99.9). Catalysed by heme a synthase: COUCH_29015.
* 3-Phospho-D-glycerate <=> 3-Phospho-D-glyceroyl phosphate. ATP + 3-Phospho-D-glycerate <=> ADP + 3-Phospho-D-glyceroyl phosphate (R01512, EC 2.7.2.3). Catalysed by phosphoglycerate kinase: COUCH_29100.
* 3-Phospho-D-glycerate <=> 3-Phosphonooxypyruvate. 3-Phospho-D-glycerate + NAD+ <=> 3-Phosphonooxypyruvate + NADH + H+ (R01513, EC 1.1.1.95). Catalysed by D-3-phosphoglycerate dehydrogenase / 2-oxoglutarate reductase: serA (COUCH_07655), serA (COUCH_32485).
* L-Serine <=> Pyruvate. L-Serine <=> Pyruvate + Ammonia (R00220, EC 4.3.1.19). Catalysed by threonine dehydratase: ilvA (COUCH_34140).
* O-Phospho-L-serine <=> 3-Phosphonooxypyruvate. O-Phospho-L-serine + 2-Oxoglutarate <=> 3-Phosphonooxypyruvate + L-Glutamate (R04173, EC 2.6.1.52). Catalysed by phosphoserine aminotransferase: serC (COUCH_37385).
* L-Serine <=> L-Cysteine. L-Serine + Hydrogen sulfide <=> L-Cysteine + H2O (R00891, EC 4.2.1.22). Catalysed by cystathionine beta-synthase: COUCH_34280.
* L-Serine <=> L-Cystathionine. L-Serine + L-Homocysteine <=> L-Cystathionine + H2O (R01290, EC 4.2.1.22). Catalysed by cystathionine beta-synthase: COUCH_34280.
* L-Cystathionine <=> L-Cysteine. L-Cystathionine + H2O <=> L-Cysteine + Ammonia + 2-Oxobutanoate (R01001, EC 4.4.1.1). Catalysed by cystathionine gamma-lyase: COUCH_07840.
* L-Cystathionine <=> L-Homocysteine. L-Cystathionine + H2O <=> L-Homocysteine + Ammonia + Pyruvate (R01286, EC 4.4.1.13). Catalysed by cysteine-S-conjugate beta-lyase: COUCH_28485.
